Purine metabolism in Bacillus subtilis subsp. subtilis str. 168
Subsystem of Mergem of Model Exported from COBRA Toolbox translated to bigg (mergem v1.1.0) (felipeg210303/Bacillus_GEMs_Paper), a genome-scale metabolic model of Bacillus subtilis subsp. subtilis str. 168. It holds 3 reactions and 2 genes.
The model file names no subsystems; reactions are grouped by the subsystem or pathway that their identifiers have in BiGG, VMH, KEGG or MetaCyc, so a group may be only a fragment of its pathway.

1. allantoinase (ATNAH), EC 3.5.2.5
   Allantoin + H2O -> Allantoate + H  (cytoplasm)
   Genes: pucH

2. guanine phosphoribosyltransferase (GPAR_c), EC 2.4.2.22, 2.4.2.7, 2.4.2.8
   Guanine + 5 Phospho alpha D ribose 1 diphosphate <-> GMP + Diphosphate  (cytoplasm)
   Genes: hprT

3. hypoxanthine phosphoribosyltransferase Hypoxanthine (HXPRTg)
   Hypoxanthine + 5 Phospho alpha D ribose 1 diphosphate <-> IMP + Diphosphate  (cytoplasm)
   Genes: hprT

Genes: pucH, hprT